Path2Models BMID000000140821: Amino sugar and nucleotide sugar metabolism
Organism: Alkaliphilus oremlandii (strain OhILAs)
15 reactions and 21 genes.
The model assigns no subsystems; reactions are grouped by the KEGG pathway of their KEGG reaction, so a group may be only a fragment of its pathway. Arrows are two-way because the pipeline did not curate directions.

reaction | equation | compartment | EC | gene rule | PMID
MNXR5200_i: UTP:N-acetyl-alpha-D-glucosamine-1-phosphate uridylyltransferase | H(+) + diphosphate(3-) + UDP-N-acetyl-alpha-D-glucosamine(2-) ⇌ H(+) + UTP (3-) + N-acetyl-alpha-D-glucosamine 1-phosphate(2-) | intracellular | 2.7.7.23 | Clos_2646 or MetaCyc_GHBG_2759_MONOMER | -
MNXR2417_i: Acetyl-CoA:D-glucosamine-1-phosphate N-acetyltransferase | H(+) + CoA + N-acetyl-alpha-D-glucosamine 1-phosphate(2-) ⇌ acetyl-CoA(4-) + alpha-D-glucosamine 1-phosphate(1-) | intracellular | 2.3.1.157 | Clos_2646 or MetaCyc_GHBG_2759_MONOMER | -
MNXR4183_i: D-Glucosamine 1-phosphate 1,6-phosphomutase | alpha-D-glucosamine 1-phosphate(1-) ⇌ 2-ammonio-2-deoxy-D-glucopyranose 6-phosphate(1-) | intracellular | 5.4.2.10, 5.4.2.2 | Clos_2382 or MetaCyc_GHBG_2443_MONOMER | -
MNXR37162_i: L-glutamine:D-fructose-6-phosphate isomerase (deaminating) | L-glutamine zwitterion + beta-D-fructofuranose 6-phosphate(2-) ⇌ 2-ammonio-2-deoxy-D-glucopyranose 6-phosphate(1-) + L-glutamate | intracellular | 2.6.1.16 | Clos_2836 or Clos_2224 or MetaCyc_GHBG_2949_MONOMER | -
MNXR37125_i: D-glucosamine-6-phosphate aminohydrolase (ketol isomerizing) | H2O + 2-ammonio-2-deoxy-D-glucopyranose 6-phosphate(1-) ⇌ NH4(+) + beta-D-fructofuranose 6-phosphate(2-) | intracellular | 3.5.99.6 | Clos_2224 or Clos_2836 or MetaCyc_GHBG_2285_MONOMER | -
MNXR35952_i: ATP:D-fructose 6-phosphotransferase | H(+) + ADP + beta-D-fructofuranose 6-phosphate(2-) ⇌ beta-D-fructofuranose + ATP | intracellular | 2.7.1.1, 2.7.1.4 | - | -
MNXR542_i: N-Acetyl-D-glucosamine-6-phosphate amidohydrolase | H2O + N-acetyl-D-glucosamine 6-phosphate ⇌ acetate + 2-ammonio-2-deoxy-D-glucopyranose 6-phosphate(1-) | intracellular | 3.5.1.25 | - | -
MNXR55977_i: UDP-N-acetyl-D-glucosamine 2-epimerase | H2O + UDP-N-acetyl-alpha-D-glucosamine(2-) ⇌ H(+) + UDP + N-acetyl-alpha-D-mannosamine | intracellular | 3.2.1.-, 3.2.1.183, 5.1.3.14 | Clos_2569 | -
MNXR55976_i: UDP-N-acetyl-D-glucosamine 2-epimerase | UDP-N-acetyl-alpha-D-glucosamine(2-) ⇌ UDP-N-acetyl-alpha-D-mannosamine | intracellular | 5.1.3.14 | Clos_2569 or MetaCyc_GHBG_2682_MONOMER | -
MNXR55980_i: Phosphoenolpyruvate:UDP-N-acetyl-D-glucosamine 1-carboxyvinyl-transferase | UDP-N-acetyl-alpha-D-glucosamine(2-) + phosphoenolpyruvate ⇌ UDP-N-acetyl-3-O-(1-carboxylatovinyl)-alpha-D-glucosamine + phosphate | intracellular | 2.5.1.7 | Clos_1380 or Clos_2555 or Clos_2779 or MetaCyc_GHBG_1410_MONOMER or MetaCyc_GHBG_2668_MONOMER or MetaCyc_GHBG_2892_MONOMER | -
MNXR56251_i: UDP-N-acetylmuramate:NADP+ oxidoreductase | H(+) + NADH(2-) + UDP-N-acetyl-3-O-(1-carboxylatovinyl)-alpha-D-glucosamine ⇌ UDP-N-acetyl-alpha-D-muramate + NAD(+) | intracellular | 1.1.1.158 | Clos_0573 | -
MNXR55988_i: UDP-N-acetylmuramate:NADP+ oxidoreductase | H(+) + UDP-N-acetyl-3-O-(1-carboxylatovinyl)-alpha-D-glucosamine + NADPH ⇌ NADP(+) + UDP-N-acetyl-alpha-D-muramate | intracellular | 1.1.1.158 | Clos_0573 or MetaCyc_GHBG_599_MONOMER | -
MNXR5635_i: chitobiose N-acetylglucosaminohydrolase | N,N'-diacetylchitobiose + H2O ⇌ 2 N-acetyl-D-glucosamine | intracellular | 3.2.1.52 | Clos_2373 | -
MNXR19043_i: phosphoenolpyruvate:2,4-bis(acetylamino)-2,4,6-trideoxy-beta-L-altropyranose transferase (phosphate-hydrolysing, 2,7-acetylamino-transfering, 2-carboxy-2-oxoethyl-forming) | H2O + 2,4-diacetamido-2,4,6-trideoxy-beta-L-altrose + phosphoenolpyruvate ⇌ pseudaminate + phosphate | intracellular | 2.5.1.97 | Clos_2510 | -
MNXR54955_i: phosphoenolpyruvate:N-acetyl-D-mannosamine-6-phosphate C-(1-carboxyvinyl)transferase (phosphate-hydrolysing, 2-carboxy-2-oxoethyl-forming) | N-acetyl-D-mannosamine-6-phosphate + H2O + phosphoenolpyruvate ⇌ N-acetylneuraminate-9-phosphate + phosphate | intracellular | 2.5.1.56, 2.5.1.57 | MetaCyc_GHBG_2623_MONOMER | -